Glycerolipid metabolism in an organism or community that the file does not name
Subsystem of Heriocheircanceri (maureencarey/paradigm), a genome-scale metabolic model of an organism or community that the file does not name. It holds 7 reactions and 2 genes.
The model file names no subsystems; reactions are grouped by the subsystem or pathway that their identifiers have in BiGG, VMH, KEGG or MetaCyc, so a group may be only a fragment of its pathway.

- ATP + Coenzyme A + Octadecenoate (n-C18:1) -> AMP + (11Z)-octadecenoyl-coa + Diphosphate in the cytosol. Long-chain acyl-CoA synthetase (18:1(11Z)), encoded by A0H76_558-t39_1-p1.
- Glycerol 3-phosphate + (11Z)-octadecenoyl-coa -> 1-octadec-11-enoyl-sn-glycerol 3-phosphate + Coenzyme A in the cytosol. Glycerol-3-phosphate: acyl-coa acyltransferase (18:1(11Z)), encoded by A0H76_732-t39_1-p1.
- Glycerol 3-phosphate + Palmitoyl-CoA (n-C16:0CoA) -> 1-hexadecanoyl-sn-glycerol 3-phosphate + Coenzyme A in the cytosol. Glycerol-3-phosphate: acyl-coa acyltransferase (16:0) (EC 2.3.1.15), encoded by A0H76_732-t39_1-p1.
- ATP + Coenzyme A + Octadecenoate (18:1(9Z)) -> AMP + (9Z)-octadecenoyl-coa + Diphosphate in the cytosol. Long-chain acyl-CoA synthetase (18:1(9Z)), encoded by A0H76_558-t39_1-p1.
- Glycerol 3-phosphate + (9Z)-octadecenoyl-coa -> 1-octadec-9-enoyl-sn-glycerol 3-phosphate + Coenzyme A in the cytosol. Glycerol-3-phosphate: acyl-coa acyltransferase (18:1(9Z)), encoded by A0H76_732-t39_1-p1.
- ATP + Coenzyme A + Octadecanoate (n-C18:0) -> AMP + Octadecanoyl-coa + Diphosphate in the cytosol. Long-chain acyl-CoA synthetase (18:0), encoded by A0H76_558-t39_1-p1.
- Glycerol 3-phosphate + Octadecanoyl-coa -> 1-octadecanoyl-sn-glycerol 3-phosphate + Coenzyme A in the cytosol. Glycerol-3-phosphate: acyl-coa acyltransferase (18:0), encoded by A0H76_732-t39_1-p1.